Pathway: Nucleotide metabolism - Sulfurimonas xiamenensis
KEGG pathway suln01232
Organism: Sulfurimonas xiamenensis (Prokaryotes > Bacteria > Campylobacterota > Sulfurimonas)
Genes are placed on KEGG's reference pathway by orthology. The organism may not use every step.
Only part of this genome's gene assignments is listed here.
Class: Pathway map

Deoxyribonucleotide biosynthesis, ADP/GDP/CDP/UDP => dATP/dGTP/dCTP/dUTP (module M00053, complete in this genome)
1. ADP => dADP. dADP + Thioredoxin disulfide + H2O <=> Thioredoxin + ADP (R02017, EC 1.17.4.1). Catalysed by ribonucleoside-diphosphate reductase alpha chain: FJR47_09650; ribonucleoside-diphosphate reductase beta chain: FJR47_00055.
2. dADP <=> dATP. ATP + dADP <=> ADP + dATP (R01137, EC 2.7.4.6). Catalysed by nucleoside-diphosphate kinase: FJR47_08110.
3. New starting compound: GDP => dGDP. dGDP + Thioredoxin disulfide + H2O <=> GDP + Thioredoxin (R02019, EC 1.17.4.1). Catalysed by ribonucleoside-diphosphate reductase alpha chain: FJR47_09650; ribonucleoside-diphosphate reductase beta chain: FJR47_00055.
4. dGDP <=> dGTP. ATP + dGDP <=> ADP + dGTP (R01857, EC 2.7.4.6). Catalysed by nucleoside-diphosphate kinase: FJR47_08110.
5. New starting compound: CDP => dCDP. dCDP + Thioredoxin disulfide + H2O <=> Thioredoxin + CDP (R02024, EC 1.17.4.1). Catalysed by ribonucleoside-diphosphate reductase alpha chain: FJR47_09650; ribonucleoside-diphosphate reductase beta chain: FJR47_00055.
6. dCDP <=> dCTP. ATP + dCDP <=> ADP + dCTP (R02326, EC 2.7.4.6). Catalysed by nucleoside-diphosphate kinase: FJR47_08110.
7. New starting compound: UDP <=> dUDP. dUDP + Thioredoxin disulfide + H2O <=> Thioredoxin + UDP (R02018, EC 1.17.4.1). Catalysed by ribonucleoside-diphosphate reductase alpha chain: FJR47_09650; ribonucleoside-diphosphate reductase beta chain: FJR47_00055.
8. dUDP <=> dUTP. ATP + dUDP <=> ADP + dUTP (R02331, EC 2.7.4.6). Catalysed by nucleoside-diphosphate kinase: FJR47_08110.

Guanine ribonucleotide biosynthesis, IMP => GDP,GTP (module M00050, complete in this genome)
1. IMP => Xanthosine 5'-phosphate. IMP + NAD+ + H2O <=> Xanthosine 5'-phosphate + NADH + H+ (R01130, EC 1.1.1.205). Catalysed by IMP dehydrogenase: guaB (FJR47_03535).
2. Xanthosine 5'-phosphate => GMP. ATP + Xanthosine 5'-phosphate + Ammonia <=> AMP + Diphosphate + GMP (R01230, EC 6.3.5.2). Catalysed by GMP synthase (glutamine-hydrolysing): guaA (FJR47_01745). Alternatively: ATP + Xanthosine 5'-phosphate + L-Glutamine + H2O <=> AMP + Diphosphate + GMP + L-Glutamate (R01231, EC 6.3.5.2). Catalysed by GMP synthase (glutamine-hydrolysing): guaA.
3. GMP <=> GDP. ATP + GMP <=> ADP + GDP (R00332, EC 2.7.4.8). Catalysed by guanylate kinase: FJR47_08220.
4. GDP <=> GTP. ATP + GDP <=> ADP + GTP (R00330, EC 2.7.4.6). Catalysed by nucleoside-diphosphate kinase: FJR47_08110.

Pyrimidine ribonucleotide biosynthesis, UMP => UDP/UTP,CDP/CTP (module M00052, complete in this genome)
1. UMP <=> UDP. ATP + UMP <=> ADP + UDP (R00158, EC 2.7.4.22). Catalysed by uridylate kinase: FJR47_03280.
2. UDP <=> UTP. ATP + UDP <=> ADP + UTP (R00156, EC 2.7.4.6). Catalysed by nucleoside-diphosphate kinase: FJR47_08110.
3. UTP => CTP. ATP + UTP + Ammonia <=> ADP + Orthophosphate + CTP (R00571, EC 6.3.4.2). Catalysed by CTP synthase: FJR47_09535. Alternatively: ATP + UTP + L-Glutamine + H2O <=> ADP + Orthophosphate + CTP + L-Glutamate (R00573, EC 6.3.4.2). Catalysed by CTP synthase: FJR47_09535.
4. CTP <=> CDP. ATP + CDP <=> ADP + CTP (R00570, EC 2.7.4.6). Catalysed by nucleoside-diphosphate kinase: FJR47_08110.

Adenine ribonucleotide biosynthesis, IMP => ADP,ATP (module M00049, complete in this genome)
1. IMP => N6-(1,2-Dicarboxyethyl)-AMP. GTP + IMP + L-Aspartate <=> GDP + Orthophosphate + N6-(1,2-Dicarboxyethyl)-AMP (R01135, EC 6.3.4.4). Catalysed by adenylosuccinate synthase: FJR47_08985.
2. N6-(1,2-Dicarboxyethyl)-AMP => AMP. N6-(1,2-Dicarboxyethyl)-AMP <=> Fumarate + AMP (R01083, EC 4.3.2.2). Catalysed by adenylosuccinate lyase: FJR47_09645.
3. AMP <=> ADP. ATP + AMP <=> 2 ADP (R00127, EC 2.7.4.3). Catalysed by adenylate kinase: FJR47_05105, FJR47_05110.
4. ADP <=> ATP. ATP + NDP <=> ADP + Nucleoside triphosphate (R00331, EC 2.7.4.6). Catalysed by nucleoside-diphosphate kinase: FJR47_08110.

Pyrimidine deoxyribonucleotide biosynthesis, UDP => dTTP (module M00938, partly present)
1. UDP <=> dUDP. Reaction R02018 (FJR47_09650, FJR47_00055), as in step 7 of module M00053.
2. dUDP <=> dUTP. Reaction R02331 (FJR47_08110), as in step 8 of module M00053.
3. dUTP => dUMP. Reaction R02100.
4. dUMP => dTMP. 5,10-Methylenetetrahydrofolate + dUMP + NADPH + H+ <=> Tetrahydrofolate + dTMP + NADP+ (R06613, EC 2.1.1.148). Catalysed by thymidylate synthase (FAD): FJR47_00070.
5. dTMP => dTDP. ATP + dTMP <=> ADP + dTDP (R02094, EC 2.7.4.9). Catalysed by dTMP kinase: FJR47_04830.
6. dTDP <=> dTTP. ATP + dTDP <=> ADP + dTTP (R02093, EC 2.7.4.6). Catalysed by nucleoside-diphosphate kinase: FJR47_08110.

Adenine ribonucleotide degradation, AMP => Urate (module M00958, partly present)
1. AMP => IMP. Reaction R00181.
2. IMP => Inosine. IMP + H2O <=> Inosine + Orthophosphate (R01126, EC 3.1.3.5). Catalysed by 5'/3'-nucleotidase: surE (FJR47_07135).
3. From the substrate of step 1: AMP => Adenosine. AMP + H2O <=> Adenosine + Orthophosphate (R00183, EC 3.1.3.5). Catalysed by 5'/3'-nucleotidase: surE.
4. Adenosine => Inosine. Adenosine + H2O <=> Inosine + Ammonia (R01560, EC 3.5.4.4). Catalysed by purine-nucleoside/S-methyl-5'-thioadenosine phosphorylase / adenosine deaminase: pgeF (FJR47_02030).
5. Inosine <=> Hypoxanthine. Inosine + Orthophosphate <=> Hypoxanthine + alpha-D-Ribose 1-phosphate (R01863, EC 2.4.2.1). Catalysed by purine-nucleoside/S-methyl-5'-thioadenosine phosphorylase / adenosine deaminase: pgeF; purine/pyrimidine-nucleoside phosphorylase: FJR47_09670.
6. Hypoxanthine => Xanthine. Reaction R01768 or R01769.
7. Xanthine => Urate. Reaction R02103 or R02107.

Guanine ribonucleotide degradation, GMP => Urate (module M00959, partly present)
1. GMP => Guanosine. GMP + H2O <=> Guanosine + Orthophosphate (R01227, EC 3.1.3.5). Catalysed by 5'/3'-nucleotidase: surE.
2. Guanosine <=> Guanine. Guanosine + Orthophosphate <=> Guanine + alpha-D-Ribose 1-phosphate (R02147, EC 2.4.2.1). Catalysed by purine-nucleoside/S-methyl-5'-thioadenosine phosphorylase / adenosine deaminase: pgeF; purine/pyrimidine-nucleoside phosphorylase: FJR47_09670.
3. Guanine => Xanthine. Guanine + H2O <=> Xanthine + Ammonia (R01676, EC 3.5.4.3). Catalysed by guanine deaminase: FJR47_08450.
4. Xanthine => Urate. Reaction R02103 or R02107.

Further reactions
  Adenine <=> AMP. AMP + Diphosphate <=> Adenine + 5-Phospho-alpha-D-ribose 1-diphosphate (R00190, EC 2.4.2.7). Catalysed by adenine phosphoribosyltransferase: FJR47_05235.
  dGTP => Deoxyguanosine. dGTP + H2O <=> Deoxyguanosine + Triphosphate (R01856, EC 3.1.5.1). Catalysed by dGTPase: dgt (FJR47_00085), FJR47_03455.
  dGMP => Deoxyguanosine. dGMP + H2O <=> Deoxyguanosine + Orthophosphate (R01968, EC 3.1.3.5). Catalysed by 5'/3'-nucleotidase: surE.
  Guanine => GMP. GMP + Diphosphate <=> Guanine + 5-Phospho-alpha-D-ribose 1-diphosphate (R01229, EC 2.4.2.22). Catalysed by xanthine phosphoribosyltransferase: FJR47_01615.
  dGMP <=> dGDP. ATP + dGMP <=> ADP + dGDP (R02090, EC 2.7.4.8). Catalysed by guanylate kinase: FJR47_08220.
  Uracil => UMP. UMP + Diphosphate <=> Uracil + 5-Phospho-alpha-D-ribose 1-diphosphate (R00966, EC 2.4.2.9). Catalysed by uracil phosphoribosyltransferase: upp (FJR47_00700).
  UMP => Uridine. UMP + H2O <=> Uridine + Orthophosphate (R00963, EC 3.1.3.5). Catalysed by 5'/3'-nucleotidase: surE.
  Uridine <=> Uracil. Uridine + Orthophosphate <=> Uracil + alpha-D-Ribose 1-phosphate (R01876, EC 2.4.2.2). Catalysed by purine/pyrimidine-nucleoside phosphorylase: FJR47_09670.
  CMP => Cytidine. CMP + H2O <=> Cytidine + Orthophosphate (R00511, EC 3.1.3.5). Catalysed by 5'/3'-nucleotidase: surE.
  Cytidine <=> Cytosine. Cytidine + Orthophosphate <=> Cytosine + alpha-D-Ribose 1-phosphate (R02296, EC 2.4.2.2). Catalysed by purine/pyrimidine-nucleoside phosphorylase: FJR47_09670.
  dCMP => dUMP. dCMP + H2O <=> dUMP + Ammonia (R01663, EC 3.5.4.12). Catalysed by dCMP deaminase: FJR47_00655.
  dUMP => dUDP. ATP + dUMP <=> ADP + dUDP (R02098, EC 2.7.4.9). Catalysed by dTMP kinase: FJR47_04830.
  dUMP => Deoxyuridine. dUMP + H2O <=> Deoxyuridine + Orthophosphate (R02102, EC 3.1.3.5). Catalysed by 5'/3'-nucleotidase: surE.
  dCMP => Deoxycytidine. dCMP + H2O <=> Deoxycytidine + Orthophosphate (R01664, EC 3.1.3.5). Catalysed by 5'/3'-nucleotidase: surE.
  dTMP => Thymidine. dTMP + H2O <=> Thymidine + Orthophosphate (R01569, EC 3.1.3.5). Catalysed by 5'/3'-nucleotidase: surE.
  Thymidine <=> Thymine. Thymidine + Orthophosphate <=> Thymine + 2-Deoxy-D-ribose 1-phosphate (R01570, EC 2.4.2.2). Catalysed by purine/pyrimidine-nucleoside phosphorylase: FJR47_09670.
  Adenosine <=> Adenine. Adenosine + Orthophosphate <=> Adenine + alpha-D-Ribose 1-phosphate (R01561, EC 2.4.2.1). Catalysed by purine-nucleoside/S-methyl-5'-thioadenosine phosphorylase / adenosine deaminase: pgeF; purine/pyrimidine-nucleoside phosphorylase: FJR47_09670.
  Xanthine => Xanthosine 5'-phosphate. Xanthosine 5'-phosphate + Diphosphate <=> Xanthine + 5-Phospho-alpha-D-ribose 1-diphosphate (R02142, EC 2.4.2.22). Catalysed by xanthine phosphoribosyltransferase: FJR47_01615.
  Xanthosine 5'-phosphate => Xanthosine. Xanthosine 5'-phosphate + H2O <=> Xanthosine + Orthophosphate (R02719, EC 3.1.3.5). Catalysed by 5'/3'-nucleotidase: surE.
  Xanthosine <=> Xanthine. Xanthosine + Orthophosphate <=> Xanthine + alpha-D-Ribose 1-phosphate (R02297, EC 2.4.2.1). Catalysed by purine/pyrimidine-nucleoside phosphorylase: FJR47_09670.
  ATP => dATP. ATP + Formate <=> dATP + CO2 + H2O (R11634, EC 1.1.98.6). Catalysed by ribonucleoside-triphosphate reductase (formate): FJR47_05695.
  GTP => dGTP. GTP + Formate <=> dGTP + CO2 + H2O (R11633, EC 1.1.98.6). Catalysed by ribonucleoside-triphosphate reductase (formate): FJR47_05695.
  UTP => dUTP. UTP + Formate <=> dUTP + CO2 + H2O (R11635, EC 1.1.98.6). Catalysed by ribonucleoside-triphosphate reductase (formate): FJR47_05695.
  CTP => dCTP. CTP + Formate <=> dCTP + CO2 + H2O (R11636, EC 1.1.98.6). Catalysed by ribonucleoside-triphosphate reductase (formate): FJR47_05695.
  XTP => Xanthosine 5'-phosphate. XTP + H2O <=> Xanthosine 5'-phosphate + Diphosphate (R02720, EC 3.6.1.66). Catalysed by XTP/dITP diphosphohydrolase: rdgB (FJR47_09005).
  dIDP <=> dITP. ATP + dIDP <=> ADP + dITP (R03530, EC 2.7.4.6). Catalysed by nucleoside-diphosphate kinase: FJR47_08110.
  dITP => 2'-Deoxyinosine 5'-phosphate. dITP + H2O <=> 2'-Deoxyinosine 5'-phosphate + Diphosphate (R03531, EC 3.6.1.66). Catalysed by XTP/dITP diphosphohydrolase: rdgB.
  2'-Deoxyinosine 5'-phosphate => Deoxyinosine. 2'-Deoxyinosine 5'-phosphate + H2O <=> Deoxyinosine + Orthophosphate (R12958, EC 3.1.3.5). Catalysed by 5'/3'-nucleotidase: surE.
  IDP <=> ITP. ATP + IDP <=> ADP + ITP (R00722, EC 2.7.4.6). Catalysed by nucleoside-diphosphate kinase: FJR47_08110.
  dAMP <=> dADP. ATP + dAMP <=> ADP + dADP (R01547, EC 2.7.4.3). Catalysed by adenylate kinase: FJR47_05105, FJR47_05110.
  dAMP => Deoxyadenosine. dAMP + H2O <=> Deoxyadenosine + Orthophosphate (R02088, EC 3.1.3.5). Catalysed by 5'/3'-nucleotidase: surE.

Modules complete in this genome
  Adenine ribonucleotide biosynthesis, IMP => ADP,ATP (M00049)
  Guanine ribonucleotide biosynthesis, IMP => GDP,GTP (M00050)
  Pyrimidine ribonucleotide biosynthesis, UMP => UDP/UTP,CDP/CTP (M00052)
  Deoxyribonucleotide biosynthesis, ADP/GDP/CDP/UDP => dATP/dGTP/dCTP/dUTP (M00053)
